Nucleotide interconversion in Helicobacter pylori R056a
Subsystem of AGORA2 Helicobacter pylori R056a, a genome-scale metabolic model of Helicobacter pylori R056a, version 2.01. It holds 52 reactions and 28 genes.
Reactions are grouped by the subsystem they have in other AGORA2 strains.

reaction | equation | compartment | EC | gene rule | PMID
2,3-Cyclic UMP 3-nucleotidohydrolase | 2,3-cyclic UMP(1-) + H2O => 3-UMP(2-) + H+ | cytoplasm | 3.1.4.16 | OUS_RS04230 or WP_000733648.1 | -
2,3-Cyclic CMP 3-nucleotidohydrolase | 2,3-Cyclic CMP + H2O => 3-cmp + H+ | cytoplasm | 3.1.4.16 | WP_000733648.1 or OUS_RS04230 | -
2,3-Cyclic AMP 3-nucleotidohydrolase | 2,3-Cyclic AMP + H2O => 3-AMP(2-) + H+ | cytoplasm | 3.1.4.16 | OUS_RS04230 or WP_000733648.1 | -
2,3-Cyclic GMP 3-nucleotidohydrolase | 2,3-Cyclic GMP + H2O => 3-GMP + H+ | cytoplasm | 3.1.4.16 | WP_000733648.1 or OUS_RS04230 | -
Adenylate Kinase | AMP + ATP <=> 2 ADP | cytoplasm | 2.7.4.3 | 1145118.3.1017_17.peg | -
adenylate kinase (Inorganic triphosphate) | AMP + triphosphate(5-) <=> ADP + Diphosphate | cytoplasm | 2.7.4.3 | WP_000811239.1 or OUS_RS07255 | -
Adentylate Kinase (GTP) | AMP + GTP <=> ADP + GDP | cytoplasm | 2.7.4.10, 2.7.4.4 | 1145118.3.1017_17.peg | -
Adenosine Kinase | Adenosine + ATP => ADP + AMP + H+ | cytoplasm | 2.7.1.20, 2.7.1.74 | OUS_RS08315 or WP_000601295.1 | -
3, 5-Bisphosphate Nucleotidase | H2O + adenosine 3,5-bismonophosphate(4-) => AMP + phosphate | cytoplasm | 3.1.3.7, 3.1.3.97 | - | -
Cytidylate Kinase (CMP) | ATP + CMP <=> ADP + CDP | cytoplasm | 2.7.4.14, 2.7.4.25 | - | -
adenylate kinase (CTP) | AMP + CTP <=> ADP + CDP | cytoplasm | - | 1145118.3.1017_17.peg | -
Nucleoside-Diphosphate Kinase (ATP:CDP) | ATP + CDP <=> ADP + CTP | cytoplasm | 2.7.4.6 | OUS_RS04660 or WP_000813727.1 | -
dCTP deaminase | CTP + H2O + H+ => Ammonium + UTP | cytoplasm | 3.5.4.13 | OUS_RS06430 or WP_000523106.1 | -
CTP Synthase (NH3) | ATP + Ammonium + UTP => ADP + CTP + 2 H+ + phosphate | cytoplasm | 6.3.4.2 | OUS_RS05395 | -
Nucleoside-Diphosphate Kinase (ATP:UDP) | ATP + UDP <=> ADP + UTP | cytoplasm | 2.7.4.6 | 1145118.3.464_16.peg | -
Uridine triphosphate:AMP phosphotransferase | AMP + UTP <=> ADP + UDP | cytoplasm | 2.7.4.10 | 1145118.3.1017_17.peg | -
Ribonucleoside-Diphosphate Reductase (CDP) | CDP + Reduced thioredoxin => dCDP + H2O + Oxidized thioredoxin | cytoplasm | 1.17.4.1 | OUS_RS06390 or OUS_RS07555 | -
adenylate kinase (dCTP) | AMP + dCTP <=> ADP + dCDP | cytoplasm | - | 1145118.3.1017_17.peg | -
Nucleoside-Diphosphate Kinase (ATP:dCDP) | ATP + dCDP <=> ADP + dCTP | cytoplasm | 2.7.4.6 | OUS_RS04660 or WP_000813727.1 | -
dCTP deaminase | dCTP + H2O + H+ => dUTP + Ammonium | cytoplasm | 3.5.4.13 | WP_000523106.1 or OUS_RS06430 | -
adenylate kinase (dUTP) | AMP + dUTP <=> ADP + dUDP | cytoplasm | - | 1145118.3.1017_17.peg | -
Nucleoside-Diphosphate Kinase (ATP:dUDP) | ATP + dUDP <=> ADP + dUTP | cytoplasm | 2.7.4.6 | OUS_RS04660 or WP_000813727.1 | -
ATP:dUMP Phosphotransferase | ATP + dUMP <=> ADP + dUDP | cytoplasm | 3.2.1.18 | WP_000551228.1 or OUS_RS05295 or WP_000289701.1 | -
Deoxyguanylate Kinase (dGMP:ATP) | ATP + dGMP <=> ADP + dGDP | cytoplasm | 2.7.4.12, 2.7.4.13, 2.7.4.8 | WP_000551228.1 or OUS_RS05295 or WP_000551228.1 or OUS_RS05295 | -
adenylate kinase (dGTP) | AMP + dGTP <=> ADP + dGDP | cytoplasm | - | 1145118.3.1017_17.peg | -
Nucleoside-Diphosphate Kinase (ATP:dGDP) | ATP + dGDP <=> ADP + dGTP | cytoplasm | 2.7.4.6 | OUS_RS04660 or WP_000813727.1 | -
Deoxyuridine Phosphorylase | Deoxyuridine + phosphate <=> 2-Deoxy-D-ribose 1-phosphate + uracil | cytoplasm | 2.4.2.1, 2.4.2.2, 2.4.2.3, 2.4.2.4 | OUS_RS09435 or WP_000725323.1 or WP_000187660.1 | -
Nucleoside-Diphosphate Kinase (ATP:GDP) | ATP + GDP <=> ADP + GTP | cytoplasm | 2.7.4.6 | OUS_RS04660 or WP_000813727.1 | -
Nucleoside-Diphosphate Kinase (ATP:DIDP) | ATP + dIDP <=> ADP + dITP(4-) | cytoplasm | 2.7.4.6 | WP_000813727.1 | -
Nucleoside-Diphosphate Kinase (ATP:IDP) | ATP + IDP(3-) <=> ADP + ITP(3-) | cytoplasm | 2.7.4.6 | OUS_RS04660 or WP_000813727.1 | -
ATP:nucleoside-phosphate phosphotransferase | ATP + Nucleoside phosphate <=> ADP + Nucleoside diphosphate | cytoplasm | - | WP_000551228.1 or OUS_RS05295 | -
guanosine-3,5-bis(diphosphate) 3-diphosphatase | H2O + Guanosine 3,5-bis(diphosphate) => GDP + Diphosphate | cytoplasm | 3.1.7.2 | OUS_RS08010 | -
Purine-Nucleoside Phosphorylase (Adenosine) | Adenosine + phosphate <=> Adenine + alpha-D-Ribose 1-phosphate | cytoplasm | 2.4.2.1 | OUS_RS09435 or WP_000187660.1 or WP_000725323.1 | -
Purine-Nucleoside Phosphorylase (Xanthosine) | phosphate + xanthosine <=> alpha-D-Ribose 1-phosphate + Xanthine | cytoplasm | 2.4.2.-, 2.4.2.1 | OUS_RS09435 or WP_000725323.1 or WP_000187660.1 | -
Ribonucleoside-Diphosphate Reductase (ADP) | ADP + Reduced thioredoxin => dADP + H2O + Oxidized thioredoxin | cytoplasm | 1.17.4.1 | OUS_RS06390 or OUS_RS07555 | -
adenylate kinase (dATP) | AMP + dATP <=> ADP + dADP | cytoplasm | - | 1145118.3.1017_17.peg | -
guanylate kinase (GMPdATP) | dATP + GMP <=> dADP + GDP | cytoplasm | 2.7.4.8 | WP_000551228.1 or OUS_RS05295 | -
Nucleoside-Diphosphate Kinase (ATP:dADP) | ATP + dADP <=> ADP + dATP | cytoplasm | 2.7.4.6 | OUS_RS04660 or WP_000813727.1 | -
ATP:AMP Phosphotransferase Ec:2.7.4.11 | ATP + dAMP(2-) <=> ADP + dADP | cytoplasm | 2.7.4.11 | WP_000811239.1 or OUS_RS07255 | -
Ribonucleoside-Diphosphate Reductase (GDP) | GDP + Reduced thioredoxin => dGDP + H2O + Oxidized thioredoxin | cytoplasm | 1.17.4.1 | OUS_RS06390 or OUS_RS07555 | -
Ribonucleoside-Diphosphate Reductase (UDP) | Reduced thioredoxin + UDP => dUDP + H2O + Oxidized thioredoxin | cytoplasm | 1.17.4.1 | OUS_RS06390 or OUS_RS07555 | -
Sulfate Adenylyltransferase | ATP + H+ + sulfate => 5-adenylyl sulfate(2-) + Diphosphate | cytoplasm | 2.7.7.4 | 1145118.3.1222_11.peg | -
Thymidylate Synthase | dUMP + 5,10-Methylenetetrahydrofolate => 7,8-Dihydrofolate + dTMP | cytoplasm | 2.1.1.45 | - | -
DTMP Kinase | ATP + dTMP => ADP + dTDP | cytoplasm | 2.7.4.12, 2.7.4.13, 2.7.4.9 | OUS_RS03275 or WP_000289701.1 | -
adenylate kinase (dTTP) | AMP + dTTP <=> ADP + dTDP | cytoplasm | - | 1145118.3.1017_17.peg | -
Nucleoside-Diphosphate Kinase (ATP:dTDP) | ATP + dTDP <=> ADP + dTTP | cytoplasm | 2.7.4.6 | OUS_RS04660 or WP_000813727.1 | -
UMP Kinase | ATP + UMP <=> ADP + UDP | cytoplasm | 2.7.4.14, 2.7.4.22, 2.7.4.4 | WP_000811239.1 or OUS_RS07255 or WP_000551228.1 or OUS_RS05295 | -
Adenylosuccinate Synthase | L-aspartate + GTP + IMP => N6-(1,2-Dicarboxyethyl)-AMP + GDP + 2 H+ + phosphate | cytoplasm | 6.3.4.4 | 1145118.3.524.peg | -
Guanylate Kinase (GMP:ATP) | ATP + GMP <=> ADP + GDP | cytoplasm | 2.7.4.8 | OUS_RS05295 or WP_000551228.1 or WP_000551228.1 or OUS_RS05295 | -
GMP Reductase | GMP + 2 H+ + NADPH => IMP + NADP+ + Ammonium | cytoplasm | 1.7.1.7 | 1145118.3.1267.peg | -
IMP Dehydrogenase | H2O + IMP + NAD+ => H+ + NADH + Xanthosine 5-phosphate | cytoplasm | 1.1.1.205 | 1145118.3.878_19.peg | -
GMP Synthase | ATP + L-glutamine + H2O + Xanthosine 5-phosphate => AMP + L-glutamate + GMP + 2 H+ + Diphosphate | cytoplasm | 6.3.5.2 | 1145118.3.1243_17.peg | -